Cardiolipin Biosynthesis CL(16:0/a-21:0/a-21:0/i-21:0) (SMP0208532)

Organism: Homo sapiens
Category: Metabolic

Description
Cardiolipin (CL) is an important component of the inner mitochondrial membrane where it constitutes about 20% of the total lipid composition. It is essential for the optimal function of numerous enzymes that are involved in mitochondrial energy metabolism (Wikipedia). Cardiolipin biosynthesis occurs mainly in the mitochondria, but there also exists an alternative synthesis route for CDP-diacylglycerol that takes place in the endoplasmic reticulum. This second route may supplement this pathway. All membrane-localized enzymes are coloured dark green in the image. First, dihydroxyacetone phosphate (or glycerone phosphate) from glycolysis is used by the cytosolic enzyme glycerol-3-phosphate dehydrogenase [NAD(+)] to synthesize sn-glycerol 3-phosphate. Second, the mitochondrial outer membrane enzyme glycerol-3-phosphate acyltransferase esterifies an acyl-group to the sn-1 position of sn-glycerol 3-phosphate to form 1-acyl-sn-glycerol 3-phosphate (lysophosphatidic acid or LPA). Third, the enzyme 1-acyl-sn-glycerol-3-phosphate acyltransferase converts LPA into phosphatidic acid (PA or 1,2-diacyl-sn-glycerol 3-phosphate) by esterifying an acyl-group to the sn-2 position of the glycerol backbone. PA is then transferred to the inner mitochondrial membrane to continue cardiolipin synthesis. Fourth, magnesium-dependent phosphatidate cytidylyltransferase catalyzes the conversion of PA into CDP-diacylglycerol. Fifth, CDP-diacylglycerol--glycerol-3-phosphate 3-phosphatidyltransferase synthesizes phosphatidylglycerophosphate (PGP). Sixth, phosphatidylglycerophosphatase and protein-tyrosine phosphatase dephosphorylates PGP to form phosphatidylglycerol (PG). Last, cardiolipin synthase catalyzes the synthesis of cardiolipin by transferring a phosphatidyl group from a second CDP-diacylglycerol to PG. It requires a divalent metal cation cofactor.

Reactions among these elements
1. Dihydroxyacetone phosphate + NADH => Glycerol 3-phosphate + NAD; catalysed by Glycerol-3-phosphate dehydrogenase [NAD(+)], cytoplasmic (GPD1)

Proteins
Glycerol-3-phosphate dehydrogenase [NAD(+)], cytoplasmic (GPD1, P21695); 1-Acyl-sn-glycerol-3-phosphate acyltransferase epsilon (AGPAT5, Q9NUQ2); Phosphatidate cytidylyltransferase 2 (CDS2, O95674); CDP-diacylglycerol--glycerol-3-phosphate 3-phosphatidyltransferase, mitochondrial (PGS1, Q32NB8); Phosphatidylglycerophosphatase and protein-tyrosine phosphatase 1 (PTPMT1, Q8WUK0); Cardiolipin synthase (CRLS1, Q9UJA2); Glycerol-3-phosphate acyltransferase

Genes in the diagram
GPAM

Metabolites
Anteisoheneicosanoyl-CoA; CDP-DG(a-21:0/i-21:0); Coenzyme A; Cytidine monophosphate; Cytidine triphosphate; Dihydroxyacetone phosphate; Glycerol 3-phosphate; Hydrogen Ion; LysoPA(16:0/0:0); NAD; NADH; PG(16:0/16:0); Phosphate; Pyrophosphate; Water

References
PMID 16678169, PMID 21173190, PMID 22409430, PMID 16460752, PMID 24549054, PMID 7772607, PMID 14702039, PMID 17974005